# Glutathione Metabolism III (SMP0527405)

Organism: Parabacteroides sp. D13
Category: Metabolite Pathway / Metabolic
Propagated by homology from SMP0002032

## Summary
The biosynthesis of glutathione starts with the introduction of L-glutamic acid through either a glutamate:sodium symporter, glutamate / aspartate : H+ symporter GltP or a glutamate / aspartate ABC transporter. Once in the cytoplasm, L-glutamice acid reacts with L-cysteine through an ATP glutamate-cysteine ligase resulting in gamma-glutamylcysteine. This compound reacts which Glycine through an ATP driven glutathione synthetase thus catabolizing Glutathione. This compound is metabolized through a spontaneous reaction with an oxidized glutaredoxin resulting in a reduced glutaredoxin and an oxidized glutathione. This compound is reduced by a NADPH glutathione reductase resulting in a glutathione.